AGORA2 Salmonella enterica subsp enterica serovar Agona str 08 A 05: Methane metabolism
Organism: Salmonella enterica subsp enterica serovar Agona str 08 A 05
5 reactions and 6 genes.

1. 6-phospho-3-hexuloisomerase, EC 5.3.1.27
   D-arabino-6-Phospho-hex-3-ulose ⇌ D-Fructose 6-phosphate  (cytosol)
   Genes: SA08_RS13360 or (SA08_RS14565 or WP_001149561.1)

2. alpha,beta-Dihydroxyethyl-TPP:formaldehyde glycolaldehydetransferase
   alpha,beta-Dihydroxyethyl-ThDP + formaldehyde ⇌ glycerone + H+ + Thiamine diphosphate  (cytosol)
   Genes: WP_000006778.1

3. D-Xylulose-5-phosphate:formaldehyde glycolaldehydetransferase
   formaldehyde + D-xylulose 5-phosphate(2-) ⇌ glycerone + Glyceraldehyde 3-phosphate  (cytosol)
   Genes: WP_000006778.1

4. formaldehyde dehydrogenase, EC 1.1.1, 1.1.1.284
   hydroxymethylglutathione + NAD+ ⇌ S-formylglutathionate(1-) + H+ + NADH  (cytosol)
   Genes: SA08_RS17645

5. S-(hydroxymethyl)glutathione:NADP+ oxidoreductase, EC 1.1.1.284
   S-(hydroxymethyl)glutathione(1-) + NADP+ ⇌ S-formylglutathionate(1-) + H+ + NADPH  (cytosol)
   Genes: WP_000646110.1 or SA08_RS17645